Sphingolipid metabolism in an organism or community that the file does not name
Subsystem of HOT1A3_NCBI_EC_numbers_nogap_model_SEED_model (wosnat/HOT1A3-model), a genome-scale metabolic model of an organism or community that the file does not name. It holds 5 reactions and 3 genes.
The model file names no subsystems; reactions are grouped by the subsystem or pathway that their identifiers have in BiGG, VMH, KEGG or MetaCyc, so a group may be only a fragment of its pathway.

1. 3-sn-phosphatidate phosphohydrolase (rxn04378_c0), EC 3.1.3.-, 3.1.3.4
   H2O + Ceramide phosphate → Phosphate + H+ + Ceramide  (cytosol_0)
   Genes: ACZ81_RS15125

2. 3-sn-phosphatidate phosphohydrolase (rxn04377_c0), EC 3.1.3.-, 3.1.3.4
   H2O + Sphingosine 1-phosphate → Phosphate + H+ + Sphingoid  (cytosol_0)
   Genes: ACZ81_RS15125

3. 3-sn-phosphatidate phosphohydrolase (rxn04376_c0), EC 3.1.3.-, 3.1.3.4
   H2O + Sphinganine 1-phosphate → Phosphate + Sphinganine  (cytosol_0)
   Genes: ACZ81_RS15125

4. Digalactosylceramide galactohydrolase (rxn11587_c0), EC 3.2.1.22
   H2O + Digalactosylceramide ⇌ Galactose + Cerebroside  (cytosol_0)
   Genes: ACZ81_RS01000

5. rxn02820 (rxn02820_c0), EC 2.4.1.-
   UDP-galactose + Cerebroside ⇌ UDP + Digalactosylceramide  (cytosol_0)
   Genes: ACZ81_RS19380